Sulfur metabolism in Caldilinea aerophila (strain DSM 14535 / JCM 11387 / NBRC 104270 / STL-6-O1)
Subsystem of Path2Models BMID000000141907, a genome-scale metabolic model of Caldilinea aerophila (strain DSM 14535 / JCM 11387 / NBRC 104270 / STL-6-O1). It holds 9 reactions and 7 genes.
The model assigns no subsystems; reactions are grouped by the KEGG pathway of their KEGG reaction, so a group may be only a fragment of its pathway. Arrows are two-way because the pipeline did not curate directions.

1. O3-acetyl-L-serine:hydrogen-sulfide 2-amino-2-carboxyethyltransferase (MNXR30965_i), EC 2.5.1.47, 2.5.1.49, 2.5.1.65, 4.2.99.8
   acetate + L-cysteine zwitterion <=> O-acetyl-L-serine zwitterion + hydrogen sulfide  (intracellular)
   Genes: CLDAP_00510 or CLDAP_20110

2. acetyl-CoA:L-serine O-acetyltransferase (MNXR4808_i), EC 2.3.1.30
   CoA + O-acetyl-L-serine zwitterion <=> acetyl-CoA(4-) + L-serine  (intracellular)
   Genes: CLDAP_25950

3. O4-succinyl-L-homoserine:hydrogen sulfide S-(3-amino-3-carboxypropyl)transferase (MNXR32404_i), EC 2.5.1.-, 2.5.1.48, 4.2.99.9
   O-succinyl-L-homoserinate(1-) + hydrogen sulfide <=> homocysteine zwitterion + succinate(2-)  (intracellular)
   Genes: CLDAP_15990

4. adenosine 3',5'-bisphosphate,sulfite:oxidized-thioredoxin oxidoreductase (3'-phosphoadenosine-5'-phosphosulfate -forming) (MNXR4102_i), EC 1.8.4.8
   H(+) + thioredoxin disulfide + adenosine 3',5'-bisphosphate + HSO(3)(-) <=> thioredoxin + 3'-phosphoadenosine-5'-phosphosulfate  (intracellular)
   Genes: CLDAP_18790

5. 3'-Phospho-5'-adenylyl sulfate 3'-phosphohydrolase (MNXR966_i), EC 3.1.3.7
   H2O + 3'-phosphoadenosine-5'-phosphosulfate <=> adenosine 5'-phosphosulfate + phosphate  (intracellular)
   Genes: CLDAP_23740

6. ATP:sulfate adenylyltransferase (MNXR4764_i), EC 2.7.7.4
   H(+) + ATP + sulfate <=> diphosphate(3-) + adenosine 5'-phosphosulfate  (intracellular)
   Genes: CLDAP_18760

7. ATP:adenylylsulfate 3'-phosphotransferase (MNXR513_i), EC 2.7.1.25
   H(+) + 3'-phosphoadenosine-5'-phosphosulfate + ADP <=> adenosine 5'-phosphosulfate + ATP  (intracellular)
   Genes: CLDAP_23740

8. ADP:sulfate adenylyltransferase (MNXR4859_i), EC 2.7.7.5
   H(+) + sulfate + ADP <=> adenosine 5'-phosphosulfate + phosphate  (intracellular)
   Genes: CLDAP_18760

9. Adenylylsulfate sulfohydrolase (MNXR5457_i), EC 3.6.2.1
   H2O + adenosine 5'-phosphosulfate <=> 2 H(+) + AMP + sulfate  (intracellular)
   Genes: CLDAP_18760